AGORA2 Escherichia coli 536: Nucleotide interconversion
Organism: Escherichia coli 536
85 reactions and 73 genes.

reaction | equation | compartment | EC | gene rule | PMID
2,3-Cyclic UMP 3-nucleotidohydrolase | 2,3-cyclic UMP(1-) + H2O => 3-UMP(2-) + H+ | cytosol | 3.1.4.16 | ECP_RS22745 | -
2,3-Cyclic CMP 3-nucleotidohydrolase | 2,3-Cyclic CMP + H2O => 3-cmp + H+ | cytosol | 3.1.4.16 | ECP_RS22745 | -
2,3-Cyclic AMP 3-nucleotidohydrolase | 2,3-Cyclic AMP + H2O => 3-AMP(2-) + H+ | cytosol | 3.1.4.16 | ECP_RS22745 | -
2,3-Cyclic GMP 3-nucleotidohydrolase | 2,3-Cyclic GMP + H2O => 3-GMP + H+ | cytosol | 3.1.4.16 | ECP_RS22745 | -
Adenylate Kinase | AMP + ATP <=> 2 ADP | cytosol | 2.7.4.3 | 362663.9.539_17.peg | -
Adentylate Kinase (GTP) | AMP + GTP <=> ADP + GDP | cytosol | 2.7.4.10, 2.7.4.4 | 362663.9.539_17.peg | -
Adenylate Cyclase | ATP => 3,5-cyclic AMP(1-) + Diphosphate | cytosol | 4.6.1.1 | (ECP_RS20335 or WP_000281692.1 or ECP_RS16040) or (ECP_RS16040 or ECP_RS20335 or WP_000281692.1) | -
3, 5-Cyclic-Nucleotide Phosphodiesterase | 3,5-cyclic AMP(1-) + H2O => AMP + H+ | cytosol | 3.1.4.17, 3.1.4.53 | ECP_RS15935 | -
ADPribose Diphosphatase | ADPribose + H2O => AMP + 2 H+ + alpha-D-Ribose 5-phosphate | cytosol | 3.6.1.13 | ECP_RS15945 | -
AMP nucleosidase | AMP + H2O => Adenine + alpha-D-Ribose 5-phosphate | cytosol | 3.2.2.4 | WP_001060232.1 or ECP_RS10010 | -
adenine deaminase | Adenine + H2O + H+ => Hypoxanthine + Ammonium | cytosol | 3.5.4.2 | WP_001065681.1 or ECP_RS19645 | -
hypoxanthine dehydrogenase | H2O + Hypoxanthine + NAD+ => H+ + NADH + Xanthine | cytosol | 1.17.1.4 | ECP_RS14605 or ECP_RS14610 or ECP_RS14615 | -
Purine-Nucleoside Phosphorylase (Xanthosine) | phosphate + xanthosine <=> alpha-D-Ribose 1-phosphate + Xanthine | cytosol | 2.4.2.-, 2.4.2.1 | ECP_RS23950 or ECP_RS12400 or (WP_000283878.1 or WP_000224879.1) | -
Purine-Nucleoside Phosphorylase (Adenosine) | Adenosine + phosphate <=> Adenine + alpha-D-Ribose 1-phosphate | cytosol | 2.4.2.1 | ECP_RS23950 or ECP_RS12400 or (WP_000224879.1 or WP_000283878.1) | -
Ap4A hydrolase | P(1),P(4)-bis(5-adenosyl) tetraphosphate(4-) + H2O => 2 ADP + 2 H+ | cytosol | 3.6.1.41 | ECP_RS00270 | -
3, 5-Bisphosphate Nucleotidase | H2O + adenosine 3,5-bismonophosphate(4-) => AMP + phosphate | cytosol | 3.1.3.7, 3.1.3.97 | ECP_RS22750 | -
3,5-Cyclic-nucleotide 5-nucleotidohydrolase | 3,5-Cyclic nucleotide + H2O <=> Nucleoside 5-phosphate | cytosol | - | ECP_RS15935 | -
ATPcytidine 5-Phosphotransferase | ATP + Cytidine => ADP + CMP + H+ | cytosol | 2.7.1.213, 2.7.1.48 | ECP_RS10725 or WP_001295424.1 or (WP_000808355.1 or ECP_RS14235) | -
cytidine kinase (GTP) | Cytidine + GTP => CMP + GDP + H+ | cytosol | 2.7.1.213, 2.7.1.48 | ECP_RS10725 or WP_001295424.1 or (WP_000808355.1 or ECP_RS14235) | -
Cytidylate Kinase (CMP) | ATP + CMP <=> ADP + CDP | cytosol | 2.7.4.14, 2.7.4.25 | WP_000125016.1 or ECP_RS04645 | -
adenylate kinase (CTP) | AMP + CTP <=> ADP + CDP | cytosol | - | 362663.9.539_17.peg | -
Nucleoside-Diphosphate Kinase (ATP:CDP) | ATP + CDP <=> ADP + CTP | cytosol | 2.7.4.6 | ECP_RS12875 or WP_000963841.1 | -
dCTP deaminase | CTP + H2O + H+ => Ammonium + UTP | cytosol | 3.5.4.13 | WP_001234767.1 or ECP_RS10720 | -
CTP Synthase (NH3) | ATP + Ammonium + UTP => ADP + CTP + 2 H+ + phosphate | cytosol | 6.3.4.2 | ECP_RS14115 or (WP_000207680.1 or ECP_RS16615) | -
ribonucleoside-triphosphate reductase (CTP) | CTP + Reduced thioredoxin => dCTP + H2O + Oxidized thioredoxin | cytosol | 1.17.4.2 | ECP_RS22850 | -
adenylate kinase (dCTP) | AMP + dCTP <=> ADP + dCDP | cytosol | - | 362663.9.539_17.peg | -
Cytidylate Kinase (dCMP) | ATP + dCMP <=> ADP + dCDP | cytosol | 2.7.4.13, 2.7.4.14, 2.7.4.25 | WP_000125016.1 or ECP_RS04645 | -
Nucleoside-Diphosphate Kinase (ATP:dCDP) | ATP + dCDP <=> ADP + dCTP | cytosol | 2.7.4.6 | ECP_RS12875 or WP_000963841.1 | -
dCTP deaminase | dCTP + H2O + H+ => dUTP + Ammonium | cytosol | 3.5.4.13 | WP_001234767.1 or ECP_RS10720 | -
adenylate kinase (dUTP) | AMP + dUTP <=> ADP + dUDP | cytosol | - | 362663.9.539_17.peg | -
Nucleoside-Diphosphate Kinase (ATP:dUDP) | ATP + dUDP <=> ADP + dUTP | cytosol | 2.7.4.6 | ECP_RS12875 or WP_000963841.1 | -
ATP:dUMP Phosphotransferase | ATP + dUMP <=> ADP + dUDP | cytosol | 3.2.1.18 | ECP_RS22100 or WP_001295237.1 or ECP_RS19080 | -
UTPcytidine 5-phosphotransferase | Cytidine + UTP => CMP + H+ + UDP | cytosol | 2.7.1.48 | ECP_RS10725 or WP_001295424.1 or (WP_000808355.1 or ECP_RS14235) | -
Nucleoside-Diphosphate Kinase (ATP:UDP) | ATP + UDP <=> ADP + UTP | cytosol | 2.7.4.6 | 362663.9.2560_16.peg | -
ribonucleoside-triphosphate reductase (UTP) | Reduced thioredoxin + UTP => dUTP + H2O + Oxidized thioredoxin | cytosol | 1.17.4.2 | ECP_RS22850 | -
Uridine triphosphate:AMP phosphotransferase | AMP + UTP <=> ADP + UDP | cytosol | 2.7.4.10 | 362663.9.539_17.peg | -
Ribonucleoside-Diphosphate Reductase (CDP) | CDP + Reduced thioredoxin => dCDP + H2O + Oxidized thioredoxin | cytosol | 1.17.4.1 | ECP_RS11600 or (ECP_RS13510 and ECP_RS13500 and ECP_RS13505) or ECP_RS11595 | -
Deoxyguanylate Kinase (dGMP:ATP) | ATP + dGMP <=> ADP + dGDP | cytosol | 2.7.4.12, 2.7.4.13, 2.7.4.8 | (ECP_RS19080 or ECP_RS22100 or WP_001295237.1) or (ECP_RS19080 or WP_001295237.1 or ECP_RS22100) | -
adenylate kinase (dGTP) | AMP + dGTP <=> ADP + dGDP | cytosol | - | 362663.9.539_17.peg | -
Nucleoside-Diphosphate Kinase (ATP:dGDP) | ATP + dGDP <=> ADP + dGTP | cytosol | 2.7.4.6 | ECP_RS12875 or WP_000963841.1 | -
Nucleoside triphosphate tripolyhydrolase | dGTP + H2O => Deoxyguanosine + triphosphate(5-) | cytosol | 3.1.5.1 | WP_000057086.1 | -
adenylate kinase (Inorganic triphosphate) | AMP + triphosphate(5-) <=> ADP + Diphosphate | cytosol | 2.7.4.3 | WP_001313630.1 or ECP_RS02670 | -
Deoxyuridine Kinase (ATP:Deoxyuridine) | ATP + Deoxyuridine => ADP + dUMP + H+ | cytosol | 2.7.1.145, 2.7.1.21 | (WP_000068076.1 or ECP_RS06530) or WP_001173656.1 | -
Thymidylate Synthase | dUMP + 5,10-Methylenetetrahydrofolate => 7,8-Dihydrofolate + dTMP | cytosol | 2.1.1.45 | 362663.9.2878_20.peg | -
DTMP Kinase | ATP + dTMP => ADP + dTDP | cytosol | 2.7.4.12, 2.7.4.13, 2.7.4.9 | ECP_RS05540 or WP_001257002.1 | -
adenylate kinase (dTTP) | AMP + dTTP <=> ADP + dTDP | cytosol | - | 362663.9.539_17.peg | -
Nucleoside-Diphosphate Kinase (ATP:dTDP) | ATP + dTDP <=> ADP + dTTP | cytosol | 2.7.4.6 | ECP_RS12875 or WP_000963841.1 | -
Deoxyuridine Phosphorylase | Deoxyuridine + phosphate <=> 2-Deoxy-D-ribose 1-phosphate + uracil | cytosol | 2.4.2.1, 2.4.2.2, 2.4.2.3, 2.4.2.4 | ECP_RS23950 or (WP_000224879.1 or WP_000283878.1) | -
Inosine hydrolase | H2O + Inosine => Hypoxanthine + D-ribose | cytosol | 3.2.2.8 | ECP_RS00150 or ECP_RS11220 | -
Nucleoside-Diphosphate Kinase (ATP:GDP) | ATP + GDP <=> ADP + GTP | cytosol | 2.7.4.6 | ECP_RS12875 or WP_000963841.1 | -
Nucleoside-Diphosphate Kinase (ATP:DIDP) | ATP + dIDP <=> ADP + dITP(4-) | cytosol | 2.7.4.6 | WP_000963841.1 | -
ATP:nucleoside-phosphate phosphotransferase | ATP + Nucleoside phosphate <=> ADP + Nucleoside diphosphate | cytosol | - | WP_001295237.1 or ECP_RS22100 or ECP_RS19080 | -
5-Nucleotidase (dAMP) | dAMP(2-) + H2O => 2-deoxyadenosine + phosphate | cytosol | 3.1.3.5, 3.1.3.89 | ECP_RS21135 or ECP_RS02700 or ECP_RS21150 or ECP_RS21140 | -
Deoxyadenosine Deaminase | 2-deoxyadenosine + H2O + H+ => Deoxyinosine + Ammonium | cytosol | 3.5.4.4 | WP_000567511.1 or ECP_RS07995 | -
5-Nucleotidase (AMP) | AMP + H2O => Adenosine + phosphate | cytosol | 3.1.3.5 | ECP_RS02700 or ECP_RS21135 or ECP_RS21140 or ECP_RS21150 | -
Adenosine Kinase | Adenosine + ATP => ADP + AMP + H+ | cytosol | 2.7.1.20, 2.7.1.74 | WP_001269522.1 or ECP_RS00535 | -
5-Nucleotidase (dGMP) | dGMP + H2O => Deoxyguanosine + phosphate | cytosol | 3.1.3.5, 3.1.3.89 | ECP_RS02700 or ECP_RS21135 or ECP_RS21140 or ECP_RS21150 | -
3, 5-Cyclic-Nucleotide Phosphodiesterase | 3,5-cyclic GMP(1-) + H2O => GMP + H+ | cytosol | 3.1.4.17, 3.1.4.35 | ECP_RS15935 | -
Guanylate Kinase (GMP:ATP) | ATP + GMP <=> ADP + GDP | cytosol | 2.7.4.8 | (ECP_RS19080 or WP_001295237.1 or ECP_RS22100) or (ECP_RS19080 or WP_001295237.1 or ECP_RS22100) | -
guanylate kinase (GMPdATP) | dATP + GMP <=> dADP + GDP | cytosol | 2.7.4.8 | ECP_RS19080 or ECP_RS22100 or WP_001295237.1 | -
adenylate kinase (dATP) | AMP + dATP <=> ADP + dADP | cytosol | - | 362663.9.539_17.peg | -
Nucleoside-Diphosphate Kinase (ATP:dADP) | ATP + dADP <=> ADP + dATP | cytosol | 2.7.4.6 | ECP_RS12875 or WP_000963841.1 | -
ATP:AMP Phosphotransferase Ec:2.7.4.11 | ATP + dAMP(2-) <=> ADP + dADP | cytosol | 2.7.4.11 | WP_001313630.1 or ECP_RS02670 | -
GMP Reductase | GMP + 2 H+ + NADPH => IMP + NADP+ + Ammonium | cytosol | 1.7.1.7 | 362663.9.111.peg | -
Adenylosuccinate Synthase | L-aspartate + GTP + IMP => N6-(1,2-Dicarboxyethyl)-AMP + GDP + 2 H+ + phosphate | cytosol | 6.3.4.4 | 362663.9.4468.peg | -
IMP Dehydrogenase | H2O + IMP + NAD+ => H+ + NADH + Xanthosine 5-phosphate | cytosol | 1.1.1.205 | 362663.9.2545_19.peg | -
GMP Synthase | ATP + L-glutamine + H2O + Xanthosine 5-phosphate => AMP + L-glutamate + GMP + 2 H+ + Diphosphate | cytosol | 6.3.5.2 | 362663.9.2546_17.peg | -
5-Nucleotidase (GMP) | GMP + H2O => Guanosine + phosphate | cytosol | 3.1.3.5 | ECP_RS21140 or ECP_RS21150 or ECP_RS02700 or ECP_RS21135 | -
Guanosine ribohydrolase | Guanosine + H2O => Guanine + D-ribose | cytosol | 3.2.2.1 | ECP_RS00150 or ECP_RS11220 | -
guanosine kinase | ATP + Guanosine => ADP + GMP + H+ | cytosol | 2.7.1.73 | ECP_RS02685 | -
Guanosine Aminohydrolase | Guanosine + H2O + H+ <=> Ammonium + xanthosine | cytosol | 3.5.4.15 | ECP_RS10540 | -
Xanthosine hydrolase | H2O + xanthosine => D-ribose + Xanthine | cytosol | 3.2.2.8 | ECP_RS11220 or ECP_RS00150 | -
5-Nucleotidase (XMP) | H2O + Xanthosine 5-phosphate => phosphate + xanthosine | cytosol | 3.1.3.5 | ECP_RS21150 or ECP_RS21140 or ECP_RS21135 or ECP_RS02700 | -
guanosine-3,5-bis(diphosphate) 3-diphosphatase | H2O + Guanosine 3,5-bis(diphosphate) => GDP + Diphosphate | cytosol | 3.1.7.2 | ECP_RS19090 or ECP_RS14135 | -
Ribonucleoside-Diphosphate Reductase (ADP) | ADP + Reduced thioredoxin => dADP + H2O + Oxidized thioredoxin | cytosol | 1.17.4.1 | ECP_RS11600 or (ECP_RS13505 and ECP_RS13500 and ECP_RS13510) or ECP_RS11595 | -
Ribonucleoside-Diphosphate Reductase (GDP) | GDP + Reduced thioredoxin => dGDP + H2O + Oxidized thioredoxin | cytosol | 1.17.4.1 | ECP_RS11600 or (ECP_RS13510 and ECP_RS13500 and ECP_RS13505) or ECP_RS11595 | -
Ribonucleoside-Diphosphate Reductase (UDP) | Reduced thioredoxin + UDP => dUDP + H2O + Oxidized thioredoxin | cytosol | 1.17.4.1 | ECP_RS11600 or (ECP_RS13505 and ECP_RS13510 and ECP_RS13500) or ECP_RS11595 | -
ribonucleoside-triphosphate reductase (ATP) | ATP + Reduced thioredoxin => dATP + H2O + Oxidized thioredoxin | cytosol | 1.17.4.2 | ECP_RS22850 | -
ribonucleoside-triphosphate reductase (GTP) | GTP + Reduced thioredoxin => dGTP + H2O + Oxidized thioredoxin | cytosol | 1.17.4.2 | ECP_RS22850 | -
Sulfate Adenylyltransferase | ATP + H+ + sulfate => 5-adenylyl sulfate(2-) + Diphosphate | cytosol | 2.7.7.4 | 362663.9.2772_9.peg or 362663.9.2773_10.peg | -
Adenylyl-Sulfate Kinase | 5-adenylyl sulfate(2-) + ATP => ADP + H+ + Phosphoadenosine phosphosulfate | cytosol | 2.7.1.25 | 362663.9.2771.peg | -
Thymidine Kinase (ATP:Thymidine) | ATP + Thymidine => ADP + dTMP + H+ | cytosol | 2.7.1.145, 2.7.1.21 | (WP_000068076.1 or ECP_RS06530) or WP_001173656.1 | -
UMP Kinase | ATP + UMP <=> ADP + UDP | cytosol | 2.7.4.14, 2.7.4.22, 2.7.4.4 | (WP_001313630.1 or ECP_RS02670) or (ECP_RS19080 or ECP_RS22100 or WP_001295237.1) | -
ITPcytidine 5-phosphotransferase | Cytidine + ITP(3-) => CMP + H+ + IDP(3-) | cytosol | 2.7.4.14 | (ECP_RS04645 or WP_000125016.1) or (WP_000808355.1 or ECP_RS14235) | -
Nucleoside-Diphosphate Kinase (ATP:IDP) | ATP + IDP(3-) <=> ADP + ITP(3-) | cytosol | 2.7.4.6 | ECP_RS12875 or WP_000963841.1 | -